Transport, ABC system in an organism or community that the file does not name
Subsystem of SRR9274601.asm1 (Gibbons-Lab/2021_microbiome_course_data), a genome-scale metabolic model of an organism or community that the file does not name. It holds 7 reactions and 6 genes.
The model file names no subsystems; reactions are grouped by the subsystem or pathway that their identifiers have in BiGG, VMH, KEGG or MetaCyc, so a group may be only a fragment of its pathway.

reaction | equation | compartment | EC | gene rule | PMID
4ABUTabcpp: GABA transport via ABC system  periplasm | 4-Aminobutanoate [periplasm] + ATP [cytosol] + H2O [cytosol] → 4-Aminobutanoate [cytosol] + ADP [cytosol] + H+ [cytosol] + Phosphate [cytosol] | several | - | k141_204_107 | -
ALAGLUabcpp: L Alaninylglutamate  LalaLglu  transport via ABC system  periplasm | L-alanine-L-glutamate [periplasm] + ATP [cytosol] + H2O [cytosol] → L-alanine-L-glutamate [cytosol] + ADP [cytosol] + H+ [cytosol] + Phosphate [cytosol] | several | - | k141_111_4 | -
CARNabcpp: Carnosine transport via ABC system  periplasm | ATP [cytosol] + L-Carnosine [periplasm] + H2O [cytosol] → ADP [cytosol] + L-Carnosine [cytosol] + H+ [cytosol] + Phosphate [cytosol] | several | - | k141_111_4 | -
PACALtabcpp: Phenylacetaldehyde transport via ABC system  periplasm | ATP [cytosol] + H2O [cytosol] + Phenylacetaldehyde [periplasm] → ADP [cytosol] + H+ [cytosol] + Phenylacetaldehyde [cytosol] + Phosphate [cytosol] | several | - | k141_277_59 | -
PEAtabcpp: Phenyl ethylamine transport via ABC system  periplasm | ATP [cytosol] + H2O [cytosol] + Phenethylamine [periplasm] → ADP [cytosol] + H+ [cytosol] + Phenethylamine [cytosol] + Phosphate [cytosol] | several | - | k141_277_59 | -
SHEME2abcpp: Siroheme transport via ABC system  periplasm to cytosol | ATP [cytosol] + H2O [cytosol] + Siroheme [periplasm] → ADP [cytosol] + H+ [cytosol] + Phosphate [cytosol] + Siroheme [cytosol] | several | - | k141_253_14 and k141_281_16 | -
UREAabcpp: Urea transport via ABC system (periplasm) | ATP [cytosol] + H2O [cytosol] + Urea [periplasm] → ADP [cytosol] + H+ [cytosol] + Phosphate [cytosol] + Urea [cytosol] | several | - | k141_248_11 | -